Alanine, aspartate and glutamate metabolism - Streptococcus pneumoniae TCH8431/19A (serotype 19A)
KEGG pathway snc00250
Organism: Streptococcus pneumoniae TCH8431/19A (serotype 19A) (Prokaryotes > Bacteria > Bacilli > Streptococcus)
Derived from the reference map by orthology, which does not show that the pathway is active here.
Only part of this genome's gene assignments is listed here.
Class: Metabolism > Amino acid metabolism

Reactions
  L-Glutamate <=> Ammonia + 2-Oxoglutarate. L-Glutamate + NADP+ + H2O <=> 2-Oxoglutarate + Ammonia + NADPH + H+ (R00248, EC 1.4.1.4). Catalysed by glutamate dehydrogenase (NADP+): HMPREF0837_11198.
  L-Glutamate => L-Glutamine. ATP + L-Glutamate + Ammonia <=> ADP + Orthophosphate + L-Glutamine (R00253, EC 6.3.1.2). Catalysed by glutamine synthetase: glnA (HMPREF0837_10797).
  L-Glutamine => Ammonia + L-Glutamate. L-Glutamine + H2O <=> L-Glutamate + Ammonia (R00256, EC 6.3.5.5). Catalysed by carbamoyl-phosphate synthase large subunit: carB (HMPREF0837_11226); carbamoyl-phosphate synthase small subunit: carA (HMPREF0837_11225).
  L-Glutamine => Carbamoyl phosphate. 2 ATP + L-Glutamine + HCO3- + H2O <=> 2 ADP + Orthophosphate + L-Glutamate + Carbamoyl phosphate (R00575, EC 6.3.5.5). Catalysed by carbamoyl-phosphate synthase large subunit: carB; carbamoyl-phosphate synthase small subunit: carA.
  L-Glutamine => D-Glucosamine 6-phosphate. L-Glutamine + D-Fructose 6-phosphate <=> L-Glutamate + D-Glucosamine 6-phosphate (R00768, EC 2.6.1.16). Catalysed by glutamine---fructose-6-phosphate transaminase (isomerizing): glmS (HMPREF0837_10582).
  L-Glutamine => 5-Phosphoribosylamine. 5-Phosphoribosylamine + Diphosphate + L-Glutamate <=> L-Glutamine + 5-Phospho-alpha-D-ribose 1-diphosphate + H2O (R01072, EC 2.4.2.14). Catalysed by amidophosphoribosyltransferase: purF (HMPREF0837_10335).
  L-Alanine <=> Pyruvate. L-Alanine + 2-Oxoglutarate <=> Pyruvate + L-Glutamate (R00258, EC 2.6.1.2). Catalysed by alanine-synthesizing transaminase: HMPREF0837_12263.
  L-Aspartate => L-Asparagine. ATP + L-Aspartate + Ammonia <=> AMP + Diphosphate + L-Asparagine (R00483, EC 6.3.1.1). Catalysed by aspartate--ammonia ligase: asnA (HMPREF0837_12239).
  L-Asparagine => L-Aspartate. L-Asparagine + H2O <=> L-Aspartate + Ammonia (R00485, EC 3.5.1.1). Catalysed by L-asparaginase: HMPREF0837_12266.
  L-Asparagine => 2-Oxosuccinamate. L-Asparagine + 2-Oxo acid <=> 2-Oxosuccinamate + L-Amino acid (R01346, EC 2.6.1.14). Catalysed by asparagine---oxo-acid transaminase: HMPREF0837_11778.
  L-Aspartate => N6-(1,2-Dicarboxyethyl)-AMP. GTP + IMP + L-Aspartate <=> GDP + Orthophosphate + N6-(1,2-Dicarboxyethyl)-AMP (R01135, EC 6.3.4.4). Catalysed by adenylosuccinate synthase: purA (HMPREF0837_10308).
  N6-(1,2-Dicarboxyethyl)-AMP => Fumarate. N6-(1,2-Dicarboxyethyl)-AMP <=> Fumarate + AMP (R01083, EC 4.3.2.2). Catalysed by adenylosuccinate lyase: purB (HMPREF0837_10345).
  L-Aspartate => N-Carbamoyl-L-aspartate. Carbamoyl phosphate + L-Aspartate <=> Orthophosphate + N-Carbamoyl-L-aspartate (R01397, EC 2.1.3.2). Catalysed by aspartate carbamoyltransferase catalytic subunit: pyrB (HMPREF0837_11224).
